Organism: Mus musculus
Category: Metabolic
Propagated by homology from PW020321

## Summary
A triglyceride (TG, triacylglycerol, TAG, or triacylglyceride) is an ester derived from glycerol and three fatty acids. Triglycerides are the main constituents of body fat in humans and other animals, as well as vegetable fat. They are also present in the blood to enable the bidirectional transference of adipose fat and blood glucose from the liver, and are a major component of human skin oils. (Wikipedia) De novo biosynthesis of triglycerides is also known as the phosphatidic acid pathway, and it is mainly associated with the liver and adipose tissue. All membrane-localized enzymes are coloured dark green in the image. First, dihydroxyacetone phosphate (or glycerone phosphate) from glycolysis is used by the cytosolic enzyme glycerol-3-phosphate dehydrogenase [NAD(+)] to synthesize sn-glycerol 3-phosphate. Second, the mitochondrial outer membrane enzyme glycerol-3-phosphate acyltransferase esterifies an acyl-group to the sn-1 position of sn-glycerol 3-phosphate to form 1-acyl-sn-glycerol 3-phosphate (lysophosphatidic acid or LPA). The next three steps are localized to the endoplasmic reticulum membrane. The enzyme 1-acyl-sn-glycerol-3-phosphate acyltransferase converts LPA into phosphatidic acid (1,2-diacyl-sn-glycerol 3-phosphate) by esterifying an acyl-group to the sn-2 position of the glycerol backbone. Next, magnesium-dependent phosphatidate phosphatase catalyzes the conversion of phosphatidic acid into diacylglycerol. Last, the enzyme diacylglycerol O-acyltransferase synthesizes triacylglycerol from diacylglycerol and a fatty acyl-CoA.

## Reactions among these elements
1. Dihydroxyacetone phosphate + NADH => Glycerol 3-phosphate + NAD; enzyme: Glycerol-3-phosphate dehydrogenase [NAD(+)], cytoplasmic (Gpd1)
2. Eicosanoyl-CoA + Glycerol 3-phosphate => Coenzyme A + LysoPA(20:0/0:0); enzyme: Glycerol-3-phosphate acyltransferase (Gpam)
3. LysoPA(20:0/0:0) + Clupanodonoyl-CoA => Coenzyme A + PA(20:0/22:5(7Z,10Z,13Z,16Z,19Z)); enzyme: 1-Acyl-sn-glycerol-3-phosphate acyltransferase (Agpat2)
4. PA(20:0/22:5(7Z,10Z,13Z,16Z,19Z)) + Water => DG(20:0/22:5(7Z,10Z,13Z,16Z,19Z)/0:0) + Phosphate; enzyme: Phosphatidate phosphatase (Lpin1)
5. DG(20:0/22:5(7Z,10Z,13Z,16Z,19Z)/0:0) + Docosadienoyl-CoA => TG(20:0/22:5(7Z,10Z,13Z,16Z,19Z)/22:2(13Z,16Z)) + Coenzyme A; enzyme: Diacylglycerol O-acyltransferase

## Proteins
Glycerol-3-phosphate dehydrogenase [NAD(+)], cytoplasmic (Gpd1, P13707)

## Metabolites
Clupanodonoyl-CoA; Coenzyme A; DG(20:0/22:5(7Z,10Z,13Z,16Z,19Z)/0:0); Dihydroxyacetone phosphate; Docosadienoyl-CoA; Eicosanoyl-CoA; Glycerol 3-phosphate; Hydrogen Ion; LysoPA(20:0/0:0); NAD; NADH; PA(20:0/22:5(7Z,10Z,13Z,16Z,19Z)); Phosphate; TG(20:0/22:5(7Z,10Z,13Z,16Z,19Z)/22:2(13Z,16Z)); Water

Pathway: De Novo Triacylglycerol Biosynthesis TG(20:0/22:5(7Z,10Z,13Z,16Z,19Z)/22:2(13Z,16Z)) (PW135521)